One subsystem of KBase model GCF_000025705.1, a genome-scale metabolic model of Sideroxydans lithotrophicus ES-1: 5 reactions and 6 genes.
The model file names no subsystems; reactions are grouped by the subsystem or pathway that their identifiers have in BiGG, VMH, KEGG or MetaCyc, so a group may be only a fragment of its pathway.

- D-fructose-1-phosphate <=> Glycerone-phosphate + D-Glyceraldehyde in the cytosol. D-Fructose 1-phosphate D-glyceraldehyde-3-phosphate-lyase (EC 4.1.2.13), encoded by SLIT_RS00095 and SLIT_RS04955. KEGG R02568.
- NADP + GDP-L-fucose <=> NADPH + H+ + GDP-4-dehydro-D-rhamnose in the cytosol. GDP-L-fucose:NADP+ 4-oxidoreductase (3,5-epimerizing) (EC 1.1.1.271), encoded by SLIT_RS14480. KEGG R05692.
- D-mannose-6-phosphate <=> D-Mannose1-phosphate in the cytosol. D-Mannose 6-phosphate 1,6-phosphomutase (EC 5.4.2.8), encoded by SLIT_RS10500. KEGG R01818.
- GDP + D-Mannose1-phosphate <=> Phosphate + GDP-mannose in the cytosol. GDP:D-mannose-1-phosphate guanylyltransferase (EC 2.7.7.22), encoded by SLIT_RS14490. KEGG R00883.
- GDP-mannose => H2O + GDP-4-dehydro-D-rhamnose in the cytosol. GDP-mannose 4,6-hydro-lyase (GDP-4-dehydro-6-deoxy-D-mannose-forming) (EC 4.2.1.47), encoded by SLIT_RS14485. KEGG R00888.

Genes: SLIT_RS14485, SLIT_RS00095, SLIT_RS04955, SLIT_RS14490, SLIT_RS14480, SLIT_RS10500

Subsystem: Fructose and mannose metabolism